Pathway: Streptomycin biosynthesis - Burkholderia pseudomallei 668
KEGG pathway bpd00521
Organism: Burkholderia pseudomallei 668 (Prokaryotes > Bacteria > Betaproteobacteria > Burkholderia)
Projected from a reference pathway through KEGG orthologs, so not all of it need apply to this organism.
Class: Metabolism > Biosynthesis of other secondary metabolites

Streptomycin is an aminocyclitol-aminoglycoside antibiotic produced by Streptomyces griseus. Streptomycin consists of aminocyclitol (streptidine), 6-deoxyhexose (streptose), and N-methyl-L-glucosamine moieties, which are formed by independent biosynthetic pathways. All of the moieties are derived from D-glucose. The streptidine moiety is synthesized via myo-inositol, which is then oxidized at C-1 and transaminated to give scyllo-inosamine. After phosphorylation, the compound is transamidinated by arginine. The same procedure is repeated at the C-3 position. The streptose moiety is made from D-glucose via a dTDP-glucose pathway. The exact biosynthetic route for the N-methyl-L-glucosamine moiety is unknown, though the biosynthetic gene cluster have been proposed.

dTDP-L-Rha biosynthesis, Glc-1P => dTDP-L-Rha (module M00793, complete in this genome):
1) D-Glucose 1-phosphate => dTDP-glucose. dTTP + D-Glucose 1-phosphate <=> Diphosphate + dTDP-glucose (R02328, EC 2.7.7.24). Catalysed by glucose-1-phosphate thymidylyltransferase: rfbA (BURPS668_3103).
2) dTDP-glucose => dTDP-4-oxo-6-deoxy-D-glucose. dTDP-glucose <=> dTDP-4-oxo-6-deoxy-D-glucose + H2O (R06513, EC 4.2.1.46). Catalysed by dTDP-glucose 4,6-dehydratase: rfbB (BURPS668_3105).
3) dTDP-4-oxo-6-deoxy-D-glucose <=> dTDP-4-dehydro-beta-L-rhamnose (R06514, EC 5.1.3.13). Catalysed by dTDP-4-dehydrorhamnose 3,5-epimerase: rfbC (BURPS668_3102).
4) dTDP-4-dehydro-beta-L-rhamnose => dTDP-L-rhamnose. dTDP-L-rhamnose + NADP+ <=> dTDP-4-dehydro-beta-L-rhamnose + NADPH + H+ (R02777, EC 1.1.1.133). Catalysed by dTDP-4-dehydrorhamnose reductase: rfbD (BURPS668_3101).

Further reactions:
D-Glucose 1-phosphate <=> D-Glucose 6-phosphate (R08639, EC 5.4.2.2). Catalysed by phosphomannomutase / phosphoglucomutase: BURPS668_3083.
1D-myo-Inositol 3-phosphate => myo-Inositol. 1D-myo-Inositol 3-phosphate + H2O <=> myo-Inositol + Orthophosphate (R01187, EC 3.1.3.25). Catalysed by myo-inositol-1(or 4)-monophosphatase: BURPS668_2553.
myo-Inositol => 2,4,6/3,5-Pentahydroxycyclohexanone. myo-Inositol + NAD+ <=> 2,4,6/3,5-Pentahydroxycyclohexanone + NADH + H+ (R01183, EC 1.1.1.18). Catalysed by myo-inositol 2-dehydrogenase / D-chiro-inositol 1-dehydrogenase: BURPS668_1661, idhA (BURPS668_1660).
D-Glucose => D-Glucose 6-phosphate. ATP + D-Glucose <=> ADP + D-Glucose 6-phosphate (R00299, EC 2.7.1.2). Catalysed by glucokinase: glk (BURPS668_3001).

Modules complete in this genome:
dTDP-L-Rha biosynthesis, Glc-1P => dTDP-L-Rha (M00793)
